# Galactose Degradation/Leloir Pathway (SMP0438651)

Organism: Campylobacter rectus RM3267
Category: Metabolite Pathway / Metabolic
Propagated by homology from SMP0000903

## Description
The degradation of galactose, also known as Leloir pathway, requires 3 main enzymes once Beta-D-galactose has been converted to galactose through an Aldose-1-epimerase. These are: galactokinase , galactose-1-phosphate uridylyltransferase and UDP-glucose 4-epimerase. Beta-D-galactose can be uptaken from the environment through a galactose proton symporter. It can also be produced by lactose degradation involving a lactose permease to uptake lactose from the environment and a beta-galactosidase to turn lactose into Beta-D-galactose. Galactose is degraded through the following process: Beta-D-galactose is introduced into the cytoplasm through a galactose proton symporter, or it can be synthesized from an alpha lactose that is introduced into the cytoplasm through a lactose permease. Alpha lactose interacts with water through a beta-galactosidase resulting in a beta-D-glucose and beta-D-galactose. Beta-D-galactose is isomerized into D-galactose. D-Galactose undergoes phosphorylation through a galactokinase, hence producing galactose 1 phosphate. On the other side of the pathway, a gluose-1-phosphate (product of the interaction of alpha-D-glucose 6-phosphate with a phosphoglucomutase resulting in a alpha-D-glucose-1-phosphate, an isomer of Glucose 1-phosphate, or an isomer of Beta-D-glucose 1-phosphate) interacts with UTP and a hydrogen ion in order to produce a uridine diphosphate glucose. This is followed by the interaction of galactose-1-phosphate with an established amount of uridine diphosphate glucose through a galactose-1-phosphate uridylyltransferase, which in turn output a glucose-1-phosphate and a uridine diphosphate galactose. The glucose -1-phosphate is transformed into a uridine diphosphate glucose through UTP--glucose-1-phosphate uridylyltransferase. The product, uridine diphosphate glucose, can undergo a reversible reaction in which it can be turned into uridine diphosphategalactose through an UDP-glucose 4-epimerase, and so the cycle can keep going as long as more lactose or galactose is imported into the cell.